Pyruvate metabolism - Xanthomonas oryzae pv. oryzae KACC 10331
KEGG pathway xoo00620
Organism: Xanthomonas oryzae pv. oryzae KACC 10331 (Prokaryotes > Bacteria > other Gammaproteobacteria > Xanthomonas)
Projected from a reference pathway through KEGG orthologs, so not all of it need apply to this organism.
Class: Metabolism > Carbohydrate metabolism

Pyruvate oxidation, pyruvate => acetyl-CoA (module M00307, complete in this genome):
Step 1: Pyruvate + Thiamin diphosphate => 2-(alpha-Hydroxyethyl)thiamine diphosphate. Pyruvate + Thiamin diphosphate <=> 2-(alpha-Hydroxyethyl)thiamine diphosphate + CO2 (R00014, EC 1.2.4.1). Catalysed by pyruvate dehydrogenase E1 component: aceE (XOO4248).
Step 2: 2-(alpha-Hydroxyethyl)thiamine diphosphate + Enzyme N6-(lipoyl)lysine <=> [Dihydrolipoyllysine-residue acetyltransferase] S-acetyldihydrolipoyllysine + Thiamin diphosphate (R03270, EC 1.2.4.1). Catalysed by pyruvate dehydrogenase E1 component: aceE.
Step 3: [Dihydrolipoyllysine-residue acetyltransferase] S-acetyldihydrolipoyllysine <=> Acetyl-CoA + Enzyme N6-(dihydrolipoyl)lysine. Acetyl-CoA + Enzyme N6-(dihydrolipoyl)lysine <=> CoA + [Dihydrolipoyllysine-residue acetyltransferase] S-acetyldihydrolipoyllysine (R02569, EC 2.3.1.12). Catalysed by pyruvate dehydrogenase E2 component (dihydrolipoyllysine-residue acetyltransferase): phdB (XOO0720).
* Alternative to steps 1-3: Pyruvate => Acetyl-CoA. Pyruvate + CoA + NAD+ <=> Acetyl-CoA + CO2 + NADH + H+ (R00209, EC 1.2.1.104). Catalysed by pyruvate dehydrogenase E1 component: aceE; dihydrolipoyl dehydrogenase: ldp (XOO2042), lpdA (XOO0722); pyruvate dehydrogenase E2 component (dihydrolipoyllysine-residue acetyltransferase): phdB.
Step 4: Enzyme N6-(dihydrolipoyl)lysine <=> Enzyme N6-(lipoyl)lysine. Enzyme N6-(dihydrolipoyl)lysine + NAD+ <=> Enzyme N6-(lipoyl)lysine + NADH + H+ (R07618, EC 1.8.1.4). Catalysed by dihydrolipoyl dehydrogenase: ldp, lpdA.

CAM (Crassulacean acid metabolism), dark (module M00168, complete in this genome):
Step 1: Phosphoenolpyruvate + CO2 => Oxaloacetate. Orthophosphate + Oxaloacetate <=> H2O + Phosphoenolpyruvate + CO2 (R00345, EC 4.1.1.31). Catalysed by phosphoenolpyruvate carboxylase: ppc (XOO3796).
Step 2: Oxaloacetate <=> (S)-Malate. (S)-Malate + NAD+ <=> Oxaloacetate + NADH + H+ (R00342, EC 1.1.1.37). Catalysed by malate dehydrogenase: mdh (XOO0971).

Further reactions:
* (S)-Malate <=> Pyruvate + CO2. (S)-Malate + NADP+ <=> Pyruvate + CO2 + NADPH + H+ (R00216, EC 1.1.1.40). Catalysed by malate dehydrogenase (oxaloacetate-decarboxylating)(NADP+): maeB (XOO1118).
* Pyruvate <=> Phosphoenolpyruvate. ATP + Pyruvate + H2O <=> AMP + Phosphoenolpyruvate + Orthophosphate (R00199, EC 2.7.9.2). Catalysed by pyruvate, water dikinase: ppsA (XOO2211).
* Phosphoenolpyruvate => Pyruvate. ATP + Pyruvate <=> ADP + Phosphoenolpyruvate (R00200, EC 2.7.1.40). Catalysed by pyruvate kinase: pykA (XOO3413).
* Acetyl phosphate => Acetate. Acetyl phosphate + H2O <=> Acetate + Orthophosphate (R00317, EC 3.6.1.7). Catalysed by acylphosphatase: acyP (XOO3613).
* Acetate <=> Acetyl adenylate. ATP + Acetate <=> Diphosphate + Acetyl adenylate (R00316, EC 6.2.1.1). Catalysed by acetyl-CoA synthetase: acs (XOO4544).
* Acetyl adenylate <=> Acetyl-CoA. Acetyl adenylate + CoA <=> AMP + Acetyl-CoA (R00236, EC 6.2.1.1). Catalysed by acetyl-CoA synthetase: acs.
* Acetyl-CoA => Acetoacetyl-CoA. 2 Acetyl-CoA <=> CoA + Acetoacetyl-CoA (R00238, EC 2.3.1.9). Catalysed by acetyl-CoA C-acetyltransferase: atoB (XOO1881), yfcY (XOO4084).
* Pyruvate => Acetate. Pyruvate + Ubiquinone + H2O <=> Acetate + Ubiquinol + CO2 (R03145, EC 1.2.5.1). Catalysed by pyruvate dehydrogenase (quinone): poxB (XOO4200).
* Acetyl-CoA => Malonyl-CoA. ATP + Acetyl-CoA + HCO3- <=> ADP + Orthophosphate + Malonyl-CoA (R00742, EC 6.4.1.2). Catalysed by acetyl-CoA carboxylase, biotin carboxylase subunit: accC (XOO0556); acetyl-CoA carboxylase carboxyl transferase subunit alpha: accA (XOO1961); acetyl-CoA carboxylase carboxyl transferase subunit beta: accD (XOO3250); acetyl-CoA carboxylase biotin carboxyl carrier protein: bccP (XOO0558).
* Acetyl-CoA => alpha-Isopropylmalate. alpha-Isopropylmalate + CoA <=> Acetyl-CoA + 3-Methyl-2-oxobutanoic acid + H2O (R01213, EC 2.3.3.13). Catalysed by 2-isopropylmalate synthase: leuA (XOO0941).
* Phosphoenolpyruvate => Pyruvate. Nucleoside triphosphate + Pyruvate <=> NDP + Phosphoenolpyruvate (R02320, EC 2.7.1.40). Catalysed by pyruvate kinase: pykA.
* (S)-Malate <=> Fumarate. (S)-Malate <=> Fumarate + H2O (R01082, EC 4.2.1.2). Catalysed by fumarate hydratase, class I: fumB (XOO2336); fumarate hydratase, class II: fumC (XOO2057).
* (S)-Lactate => Pyruvate. (S)-Lactate + 2 Ferricytochrome c <=> Pyruvate + 2 Ferrocytochrome c + 2 H+ (R00196, EC 1.1.2.3). Catalysed by L-lactate dehydrogenase (cytochrome): lctD (XOO0022).
* Ethanol <=> Acetaldehyde. Ethanol + NADP+ <=> Acetaldehyde + NADPH + H+ (R00746, EC 1.1.1.2). Catalysed by alcohol dehydrogenase (NADP+): yahK (XOO0280).
* Acetaldehyde <=> Acetate. Acetaldehyde + NAD+ + H2O <=> Acetate + NADH + H+ (R00710, EC 1.2.1.3). Catalysed by aldehyde dehydrogenase (NAD+): badH (XOO3729).
* Ethanol <=> Acetaldehyde. Ethanol + NAD+ <=> Acetaldehyde + NADH + H+ (R00754, EC 1.1.1.1). Catalysed by alcohol dehydrogenase: AdhP (XOO1535); S-(hydroxymethyl)glutathione dehydrogenase / alcohol dehydrogenase: AdhC (XOO3867).
* (R)-S-Lactoylglutathione => (R)-Lactate. (R)-S-Lactoylglutathione + H2O <=> Glutathione + (R)-Lactate (R01736, EC 3.1.2.6). Catalysed by hydroxyacylglutathione hydrolase: gloB (XOO1039).
* (R)-S-Lactoylglutathione <=> Methylglyoxal. (R)-S-Lactoylglutathione <=> Glutathione + Methylglyoxal (R02530, EC 4.4.1.5). Catalysed by lactoylglutathione lyase: gloA (XOO0754).

Other genes on the map:
* LdhA (XOO3260): Lactate dehydrogenase and related dehydrogenases [K00090; EC 1.1.1.79, 1.1.1.81, 1.1.1.215]

Modules complete in this genome:
* CAM (Crassulacean acid metabolism), dark (M00168)
* Pyruvate oxidation, pyruvate => acetyl-CoA (M00307)
